One subsystem of 1262991.0 (lanl/friendlyNets), a genome-scale metabolic model of Firmicutes bacterium CAG:882: 3 reactions.
The model file names no subsystems; reactions are grouped by the subsystem or pathway that their identifiers have in BiGG, VMH, KEGG or MetaCyc, so a group may be only a fragment of its pathway.

1. RXN-8629, EC 1.8.1.4
   DIHYDROLIPOYL-GCVH + NAD -> PROTEIN-LIPOYLLYSINE + NADH + H+  (cytosol)

2. glycine:H-protein-lipoyllysine oxidoreductase (decarboxylating, acceptor-amino-methylating), EC 1.4.4.2
   Glycine + H+ + PROTEIN-LIPOYLLYSINE -> CO2 + AMINOMETHYLDIHYDROLIPOYL-GCVH  (cytosol)

3. [protein]-8-S-aminomethyldihydrolipoyllysine:tetrahydrofolate aminomethyltransferase (ammonia-forming), EC 2.1.2.10
   AMINOMETHYLDIHYDROLIPOYL-GCVH + Tetrahydrofolate -> NH3 + 5-10-Methylenetetrahydrofolate + DIHYDROLIPOYL-GCVH  (cytosol)

Subsystem: glycine biosynthesis II